# Phospholipid Biosynthesis CL(14:0/16:1(9Z)/14:0/18:1(9Z)) (SMP0603507)

Organism: Escherichia coli O111:H- str. 11128
Category: Metabolite Pathway / Metabolic

## Description
Phospholipids are membrane components in E. coli. The major phospholipids of E. coli are phosphatidylethanolamine, phosphatidylglycerol, and cardiolipin. All phospholipids contain sn-glycerol-3-phosphate esterified with fatty acids at the sn-1 and sn-2 positions. The reaction starts from a glycerone phosphate (dihydroxyacetone phosphate) produced in glycolysis. The glycerone phosphate is transformed into an sn-glycerol 3-phosphate (glycerol 3 phosphate) by NADPH-driven glycerol-3-phosphate dehydrogenase. sn-Glycerol 3-phosphate is transformed to a 1-acyl-sn-glycerol 3-phosphate (lysophosphatidic acid). This can be achieved by an sn-glycerol-3-phosphate acyltransferase that interacts either with a long-chain acyl-CoA or with an acyl-[acp]. The 1-acyl-sn-glycerol 3-phosphate is transformed into a 1,2-diacyl-sn-glycerol 3-phosphate (phosphatidic acid) through a 1-acylglycerol-3-phosphate O-acyltransferase. This compound is then converted into a CPD-diacylglycerol through a CTP phosphatidate cytididyltransferase. CPD-diacylglycerol can be transformed either into an L-1-phosphatidylserine or an L-1-phosphatidylglycerol-phosphate through a phosphatidylserine synthase or a phosphatidylglycerophosphate synthase, respectively. The L-1-phosphatidylserine transforms into L-1-phosphatidylethanolamine through a phosphatidylserine decarboxylase. On the other hand, L-1-phosphatidylglycerol-phosphate gets transformed into an L-1-phosphatidyl-glycerol through a phosphatidylglycerophosphatase. These 2 products combine to produce a cardiolipin and an ethanolamine. The L-1 phosphatidyl-glycerol can also interact with cardiolipin synthase resulting in a glycerol and a cardiolipin.

## References
PMID 8041620, PMID 9278503, PMID 16738553, PMID 10074094, PMID 6251087, PMID 6997313, PMID 1557036, PMID 2995358, PMID 2002065, PMID 9205837, PMID 3042771, PMID 7610040, PMID 3003065, PMID 8195097, PMID 9097040, PMID 2846511, PMID 8940025